Ubiquinone and other terpenoid-quinone biosynthesis in Prevotella corporis DSM 18810 = JCM 8529
Subsystem of Prevotella_corporis_DSM_18810 (opencobra/cobratoolbox), a genome-scale metabolic model of Prevotella corporis DSM 18810 = JCM 8529. It holds 13 reactions and 7 genes.

1. isochorismate synthase, EC 5.4.4.2
   chorismate <-> Isochorismate  (cytosol)
   Genes: g.207237.CDS.1789 or g.207237.CDS.1789 or g.207237.CDS.1789

2. 2-succinyl-5-enolpyruvyl-6-hydroxy-3-cyclohexene-1-carboxylic-acid synthase
   H+ + 2-Oxoglutarate + Isochorismate -> CO2 + 2-Succinyl-5-enolpyruvyl-6-hydroxy-3-cyclohexene-1-carboxylate  (cytosol)
   Genes: g.207237.CDS.1263

3. 2-octaprenyl-6-methoxyphenol hydroxylase (anaerobic)
   3 H2O + 2 ATP + NAD+ + 2-Octaprenyl-6-methoxyphenol -> 3 H+ + 2 ADP + 2 phosphate + NADH + 2-Octaprenyl-6-methoxy-1,4-benzoquinol  (cytosol)

4. 2-Octaprenyl-6-methoxy-benzoquinol methylase, EC 2.1.1.201
   S-Adenosyl-L-methionine + 2-Octaprenyl-6-methoxy-1,4-benzoquinol -> H+ + S-Adenosyl-L-homocysteine + 2-Octaprenyl-3-methyl-6-methoxy- 1,4-benzoquinol  (cytosol)

5. 2-Octaprenyl-3-methyl-6-methoxy-1,4-benzoquinol hydroxylase (anaerobic)
   3 H2O + 2 ATP + NAD+ + 2-Octaprenyl-3-methyl-6-methoxy- 1,4-benzoquinol -> 3 H+ + 2 ADP + 2 phosphate + NADH + 2-Octaprenyl-3-methyl-5-hydroxy-6-methoxy-1,4-benzoquinol  (cytosol)

6. 3-Dimethylubiquinonol 3-methyltransferase, EC 2.1.1.64
   2-Octaprenyl-3-methyl-5-hydroxy-6-methoxy-1,4-benzoquinol + S-Adenosyl-L-methionine -> H+ + S-Adenosyl-L-homocysteine + Ubiquinol-8  (cytosol)

7. 2-heptaprenyl-1,4-naphthoquinone methyltransferase (EC 2.1.1.163)
   Demethylphylloquinone + S-Adenosyl-L-methionine <-> H+ + S-Adenosyl-L-homocysteine + phylloquinone  (cytosol)
   Genes: g.207237.CDS.1167

8. 2-Octaprenylphenol hydroxylase (anaerobic)
   3 H2O + 2 ATP + NAD+ + 2-Octaprenylphenol -> 3 H+ + 2 ADP + 2 phosphate + NADH + 2-Octaprenyl-6-hydroxyphenol  (cytosol)

9. O-succinylbenzoate-CoA synthase, EC 4.2.1.113
   2-Succinyl-6-hydroxy-2,4-cyclohexadiene-1-carboxylate -> H2O + o-Succinylbenzoate  (cytosol)
   Genes: g.207237.CDS.1251

10. o-succinylbenzoate-CoA ligase, EC 6.2.1.26
   ATP + CoA + o-Succinylbenzoate -> AMP + Diphosphate + O-Succinylbenzoyl-CoA  (cytosol)
   Genes: g.207237.CDS.1660

11. naphthoate synthase, EC 4.1.3.36
   O-Succinylbenzoyl-CoA -> CoA + 1,4-Dihydroxy-2-naphthoate  (cytosol)
   Genes: g.207237.CDS.1105

12. 1,4-dihydroxy-2-naphthoate octaprenyltransferase (EC 2.5.1.74)
   1,4-Dihydroxy-2-naphthoate + Phytyl diphosphate <-> H+ + CO2 + Diphosphate + Demethylphylloquinone  (cytosol)
   Genes: g.207237.CDS.1075

13. 1,4-dihydroxy-2-naphthoate octaprenyltransferase, EC 2.5.1.74
   H+ + 1,4-Dihydroxy-2-naphthoate + all-trans-Octaprenyl diphosphate -> CO2 + Diphosphate + 2-Demethylmenaquinol 8  (cytosol)
   Genes: g.207237.CDS.1075